Cardiolipin Biosynthesis CL(8:0/13:0/15:0/22:0) (SMP0668837)

Organism: Rattus norvegicus
Category: Metabolite Pathway / Metabolic
Propagated by homology from SMP0227581

Description:
Cardiolipin (CL) is an important component of the inner mitochondrial membrane where it constitutes about 20% of the total lipid composition. It is essential for the optimal function of numerous enzymes that are involved in mitochondrial energy metabolism (Wikipedia). Cardiolipin biosynthesis occurs mainly in the mitochondria, but there also exists an alternative synthesis route for CDP-diacylglycerol that takes place in the endoplasmic reticulum. This second route may supplement this pathway. All membrane-localized enzymes are coloured dark green in the image. First, dihydroxyacetone phosphate (or glycerone phosphate) from glycolysis is used by the cytosolic enzyme glycerol-3-phosphate dehydrogenase [NAD(+)] to synthesize sn-glycerol 3-phosphate. Second, the mitochondrial outer membrane enzyme glycerol-3-phosphate acyltransferase esterifies an acyl-group to the sn-1 position of sn-glycerol 3-phosphate to form 1-acyl-sn-glycerol 3-phosphate (lysophosphatidic acid or LPA). Third, the enzyme 1-acyl-sn-glycerol-3-phosphate acyltransferase converts LPA into phosphatidic acid (PA or 1,2-diacyl-sn-glycerol 3-phosphate) by esterifying an acyl-group to the sn-2 position of the glycerol backbone. PA is then transferred to the inner mitochondrial membrane to continue cardiolipin synthesis. Fourth, magnesium-dependent phosphatidate cytidylyltransferase catalyzes the conversion of PA into CDP-diacylglycerol. Fifth, CDP-diacylglycerol--glycerol-3-phosphate 3-phosphatidyltransferase synthesizes phosphatidylglycerophosphate (PGP). Sixth, phosphatidylglycerophosphatase and protein-tyrosine phosphatase dephosphorylates PGP to form phosphatidylglycerol (PG). Last, cardiolipin synthase catalyzes the synthesis of cardiolipin by transferring a phosphatidyl group from a second CDP-diacylglycerol to PG. It requires a divalent metal cation cofactor.

References:
PMID 15057822, PMID 22673903, PMID 15489334, PMID 15632090